Biotin metabolism in Drosophila melanogaster
Subsystem of Path2Models BMID000000141998, a genome-scale metabolic model of Drosophila melanogaster. It holds 5 reactions and 3 genes.
The model assigns no subsystems; reactions are grouped by the KEGG pathway of their KEGG reaction, so a group may be only a fragment of its pathway. Arrows are two-way because the pipeline did not curate directions.

- H(+) + AMP + Holo-[carboxylase] <=> biotinyl-5'-AMP + Apo-[carboxylase] in the intracellular. Biotinyl-5'-AMP:apo-[carboxylase] ligase (AMP-forming) (EC 6.3.4.10, 6.3.4.11, 6.3.4.15, 6.3.4.9), encoded by Hcs [Dmel_CG14670].
- H(+) + ATP + biotin <=> diphosphate(3-) + biotinyl-5'-AMP in the intracellular. biotin:CoA ligase (AMP-forming) (EC 6.2.1.11, 6.3.4.10, 6.3.4.11, 6.3.4.15, 6.3.4.9), encoded by Hcs [Dmel_CG14670].
- CO(2) + holo-[acyl-carrier protein] + 3-Ketopimeloyl-[acp] methyl ester <=> carboxyacetyl-[acyl-carrier protein] + Glutaryl-[acp] methyl ester in the intracellular. glutaryl-[acp]-methyl-ester:malonyl-[acyl-carrier protein] C-acyltransferase (decarboxylating) (EC 2.3.1.179, 2.3.1.41), encoded by CG12170 [Dmel_CG12170].
- CO(2) + holo-[acyl-carrier protein] + 3-Ketoglutaryl-[acp] methyl ester <=> carboxyacetyl-[acyl-carrier protein] + Malonyl-[acp] methyl ester in the intracellular. malonyl-[acyl-carrier protein]-methyl-ester:malonyl-[acyl-carrier protein] C-acyltransferase (EC 2.3.1.179, 2.3.1.41), encoded by CG12170 [Dmel_CG12170].
- H2O + Biocytin <=> biotin + L-lysinium(1+) in the intracellular. N6-D-Biotinyl-L-lysine amidohydrolase (EC 3.5.1.12), encoded by vanin-like [Dmel_CG32754].

Genes: Hcs, CG12170, vanin-like